One subsystem of AGORA2 Escherichia coli KTE129, a genome-scale metabolic model of Escherichia coli KTE129, version 2.01: 34 reactions and 78 genes.

- H2O + S-(2-Hydroxyacyl)glutathione ⇌ 2-Hydroxy carboxylate + Reduced glutathione in the cytosol. S-(2-Hydroxyacyl)glutathione hydrolase, encoded by WP_001305312.1.
- Reduced glutathione + methylglyoxal → (R)-S-lactoylglutathionate(1-) in the cytosol. Lactoylglutathione Lyase (EC 4.4.1.5), encoded by WIS_RS16135 or WP_001237802.1. Rhea 19072; KEGG R02530; MetaNetX MNXR100355.
- H2O + (R)-S-lactoylglutathionate(1-) → Reduced glutathione + H+ + D-lactate in the cytosol. Hydroxyacylglutathione Hydrolase (EC 3.1.2.6), encoded by (WP_001052743.1 or WIS_RS23835) or WP_001305312.1. Rhea 25248; KEGG R01736; MetaNetX MNXR100353.
- 2 Ferricytochrome c + D-lactate → 2 Ferrocytochrome C + 2 H+ + Pyruvate in the cytosol. D-Lactate dehydrogenase irreversible (EC 1.1.2.4, 1.1.2.5), encoded by WIS_RS13440 or WIS_RS17875 or WP_000097372.1. MetaNetX MNXR68632.
- 2-Oxobutanoate + H+ + Pyruvate → (S)-2-Aceto-2-hydroxybutanoate + CO2 in the cytosol. 2-aceto-2-hydroxybutanoate synthase (EC 2.2.1.6), encoded by WP_000168476.1. MetaNetX MNXR76182.
- D-lactate + NAD+ ⇌ H+ + NADH + Pyruvate in the cytosol. D-Lactate Dehydrogenase (EC 1.1.1.28), encoded by (WP_000097372.1 or WIS_RS17875 or WIS_RS13440) or (WIS_RS13440 or WIS_RS17875 or WP_000097372.1). Rhea 16372; KEGG R00704; MetaNetX MNXR101037.
- CoA + Pyruvate → Acetyl-CoA + Formate in the cytosol. pyruvate formate lyase (EC 2.3.1.54), encoded by (WIS_RS20280 or WIS_RS08260 or WIS_RS03730 or WIS_RS22835) or (WIS_RS22830 or WIS_RS03725 or WIS_RS20275 or WIS_RS19895). MetaNetX MNXR4175.
- Acetaldehyde + CoA + NAD+ ⇌ Acetyl-CoA + H+ + NADH in the cytosol. acetaldehyde dehydrogenase (acetylating) (EC 1.2.1.10), encoded by WIS_RS18400 or WIS_RS11725. MetaNetX MNXR353.
- Acetyl-CoA + Carboxybiotin-carboxyl-carrier protein → Holocarboxylase (biotin covalent bound to Lys residue of apoC) + Malonyl-CoA in the cytosol. Acetyl-CoA:carbon-dioxide ligase (ADP-forming) (EC 6.4.1.2), encoded by WIS_RS12515 and WIS_RS23960. MetaNetX MNXR48676.
- Acetyl-CoA + CO2 + Reduced ferredoxin ⇌ CoA + Oxidized ferredoxin + H+ + Pyruvate in the cytosol. Pyruvate-flavodoxin oxidoreductase (EC 1.2.7.-) (EC 1.2.7.1), encoded by WIS_RS17890. MetaNetX MNXR84837.
- H2O + Pyruvate + Ubiquinone-8 → Acetate + CO2 + Ubiquinol-8 in the cytosol. pyruvate oxidase (EC 1.2.2.2), encoded by WIS_RS20040. MetaNetX MNXR55841.
- Acetate + ATP ⇌ Acetyl phosphate + ADP in the cytosol. acetate kinase (EC 2.7.2.1), encoded by (WIS_RS12620 or WIS_RS22865 or WP_000095707.1 or WIS_RS08255) or (WIS_RS22865 or WIS_RS08255). MetaNetX MNXR390.
- Acetyl phosphate + H2O → Acetate + H+ + phosphate in the cytosol. acylphosphatase (2) (EC 3.6.1.7), encoded by WIS_RS19610. MetaNetX MNXR461.
- Acetate + Diphosphate → Acetyl phosphate + phosphate in the cytosol. Pyrophosphate:acetate phosphotransferase, encoded by WP_000661659.1 or WP_001540234.1 or WIS_RS21775 or WP_000855408.1 or WIS_RS04630 or WP_000037976.1 or WIS_RS23085. MetaNetX MNXR8294.
- Acetyl-CoA + phosphate ⇌ Acetyl phosphate + CoA in the cytosol. phosphotransacetylase (EC 2.3.1.8), encoded by WP_000086709.1 or WP_000584519.1 or WIS_RS12615. MetaNetX MNXR4502.
- H+ + O2 + phosphate + Pyruvate → Acetyl phosphate + CO2 + Hydrogen peroxide in the cytosol. pyruvate oxidase (EC 1.2.3.3), encoded by WP_000815372.1. MetaNetX MNXR4372.
- Formate + H+ → CO2 + Hydrogen in the cytosol. Formate-hydrogen lyase (EC 1.2.1.2, 1.12.1.2), no gene assigned. MetaNetX MNXR68996.
- D-lactate + Ubiquinone-8 → Pyruvate + Ubiquinol-8 in the cytosol. D-lactate dehydrogenase (EC 1.1.2.4), encoded by WP_000097372.1 or WIS_RS13440 or WIS_RS17875. MetaNetX MNXR69308.
- (3S)-citramalyl-CoA(5-) ⇌ H2O + itaconyl-CoA(5-) in the cytosol. L-Citramalyl-CoA hydro-lyase, encoded by WIS_RS05395.
- Aminoacetaldehyde + H2O + NAD+ ⇌ Glycine + 2 H+ + NADH in the cytosol. aldehyde dehydrogenase (aminoacetaldehyde, nad[c]) (EC 1.2.1.3), encoded by WP_000115979.1 or WP_000153502.1 or WP_001540054.1 or WP_001075694.1 or WP_000997839.1. MetaNetX MNXR27865.
- (R)-Acetoin ⇌ (S)-Acetoin in the cytosol. (R)-Acetoin racemase, encoded by WIS_RS06985 or WP_000816280.1.
- NAD+ + (S)-2-Hydroxyglutarate ⇌ 2-Oxoglutarate + H+ + NADH in the cytosol. (S)-alpha-hydroxyglutarate dehydrogenase, encoded by WP_001350145.1.
- CO2 + NADH + Succinyl-CoA → 2-Oxoglutarate + CoA + NAD+ in the cytosol. 2-Oxogluterate synthase (EC 1.2.4.2, 1.8.1.4, 2.3.1.61), encoded by (WIS_RS20740 or WP_001540427.1 or WIS_RS03200) or WIS_RS03190 or (WIS_RS20735 or WIS_RS03195). MetaNetX MNXR595.
- D-Glyceraldehyde + H+ + NADH ⇌ Glycerol + NAD+ in the cytosol. alcohol dehydrogenase (glycerol) (EC 1.1.1.1), encoded by WP_001538461.1 or WP_001058819.1 or WIS_RS05925 or WIS_RS18400 or WP_000135343.1 or WIS_RS02010 or WP_001350789.1 or WIS_RS17010 or WIS_RS23075 or WIS_RS20920. MetaNetX MNXR68334.
- glycerone + Phosphoenolpyruvate → Dihydroxyacetone phosphate + Pyruvate in the cytosol. Dihydroxyacetone phosphotransferase (EC 2.7.1.121), encoded by WIS_RS18605 or WIS_RS18605 or WIS_RS18605 or WIS_RS18600 or WIS_RS18605 or WIS_RS18595. MetaNetX MNXR1539.
- Dihydroxyacetone phosphate → methylglyoxal + phosphate in the cytosol. Methylglyoxal Synthase (EC 4.2.3.3), encoded by WIS_RS19635 or WP_000424181.1. Rhea 17940; KEGG R01016; MetaNetX MNXR101551.
- H2O + (S)-lactaldehyde + NAD+ → 2 H+ + L-lactate + NADH in the cytosol. Lactaldehyde Dehydrogenase (EC 1.2.1.22), encoded by WIS_RS05935 or WIS_RS22895 or WIS_RS17315. Rhea 14280; KEGG R01446; MetaNetX MNXR101018.
- L-lactate → Acetaldehyde + Formate in the cytosol. S lactate acetaldehyde lyase formate forming, encoded by WIS_RS01265.
- 2 Ferricytochrome c + L-lactate → 2 Ferrocytochrome C + 2 H+ + Pyruvate in the cytosol. L-Lactate dehydrogenase, irreversible, encoded by WIS_RS05820.
- L-lactate + Ubiquinone-8 → Pyruvate + Ubiquinol-8 in the cytosol. L-Lactate dehydrogenase (ubiquinone) (EC 1.1.2.3), encoded by WIS_RS05820. MetaNetX MNXR55668.
- L-lactate + Menaquinone 8 → Menaquinol 8 + Pyruvate in the cytosol. L-Lactate dehydrogenase (menaquinone) (EC 1.1.2.3), encoded by WIS_RS05820. MetaNetX MNXR69304.
- glycolaldehyde + H+ + NADH ⇌ 1,2-Ethanediol + NAD+ in the cytosol. Lactaldehyde reductase (glycolaldehyde), encoded by WP_001539479.1 or WIS_RS10135. MetaNetX MNXR14888.
- L-malate + NADP+ → CO2 + NADPH + Pyruvate in the cytosol. Malic Enzyme (NADP) (EC 1.1.1.40), encoded by WIS_RS11685. Rhea 18256; KEGG R00216; MetaNetX MNXR101443.
- CO2 + H2O + Phosphoenolpyruvate → H+ + Oxaloacetate + phosphate in the cytosol. phosphoenolpyruvate carboxylase (EC 4.1.1.31), encoded by WIS_RS03705 or WP_001005579.1.

Subsystem: Pyruvate metabolism